One subsystem of Path2Models BMID000000142237, a genome-scale metabolic model of Tetrapisispora phaffii (strain ATCC 24235 / CBS 4417 / NBRC 1672 / NRRL Y-8282 / UCD 70-5): 13 reactions and 18 genes.
The model assigns no subsystems; reactions are grouped by the KEGG pathway of their KEGG reaction, so a group may be only a fragment of its pathway. Arrows are two-way because the pipeline did not curate directions.

reaction | equation | compartment | EC | gene rule | PMID
R05982_c | 4 H2O + MNXM6479 ⇌ 4 D-mannopyranose + MNXM9328 | intracellular | 3.2.1.113 | MNL2 or MNS1 | -
alpha 1,2-mannosyloligosaccharide alpha-D-mannohydrolase | H2O + MNXM6479 ⇌ D-mannopyranose + MNXM7899 | intracellular | 3.2.1.113 | MNL2 or MNS1 | -
MNXR60861_i | MNXM13328 + GDP(2-) ⇌ MNXM7899 + GDP-alpha-D-mannose | intracellular | 2.4.1.232 | OCH1 | -
glycosyl transferase family 1 protein | GDP-alpha-D-mannose + MNXM9326 ⇌ GDP(2-) + (alpha-D-Mannosyl)4-beta-D-mannosyl-diacetylchitobiosyldiphosphodolichol | intracellular | 2.4.1.131 | ALG11 | -
R06258_c | Dolichyl phosphate + MNXM9262 ⇌ Dolichyl phosphate D-mannose + (alpha-D-Mannosyl)4-beta-D-mannosyl-diacetylchitobiosyldiphosphodolichol | intracellular | 2.4.1.258 | ALG3 | -
MNXR36298_i | Dolichyl phosphate + MNXM9273 ⇌ Dolichyl phosphate D-mannose + MNXM9265 | intracellular | 2.4.1.260 | ALG12 | -
R06261_c | Dolichyl phosphate D-mannose + MNXM9273 ⇌ (alpha-D-Mannosyl)8-beta-D-mannosyl-diacetylchitobiosyldiphosphodolichol + Dolichyl phosphate | intracellular | 2.4.1.261 | ALG9 | -
GDPmannose:glycolipid 1,3-alpha-D-mannosyltransferase | GDP(2-) + alpha-D-Mannosyl-beta-D-mannosyl-diacetylchitobiosyldiphosphodolichol ⇌ beta-D-Mannosyldiacetylchitobiosyldiphosphodolichol + GDP-alpha-D-mannose | intracellular | 2.4.1.132 | ALG2 | -
GDPmannose:chitobiosyldiphosphodolichol beta-D-mannosyltransferase | GDP(2-) + beta-D-Mannosyldiacetylchitobiosyldiphosphodolichol ⇌ N,N'-Diacetylchitobiosyldiphosphodolichol + GDP-alpha-D-mannose | intracellular | 2.4.1.142 | ALG1 | -
UDP-N-acetyl-D-glucosamine:N-acetyl-D-glucosaminyl diphosphodolichol N-acetyl-D-glucosaminyltransferase | H(+) + UDP + N,N'-Diacetylchitobiosyldiphosphodolichol ⇌ UDP-N-acetyl-alpha-D-glucosamine(2-) + N-Acetyl-D-glucosaminyldiphosphodolichol | intracellular | 2.4.1.141 | ALG14 or ALG13 | -
GDP-mannose:glycolipid 1,2-alpha-D-mannosyltransferase | GDP-alpha-D-mannose + MNXM9296 ⇌ GDP(2-) + MNXM9326 | intracellular | 2.4.1.131 | ALG11 | -
GDP-D-mannose:D-Man-alpha-(1->3)-D-Man-beta-(1->4)-D-GlcNAc-beta-(1->4)-D-GlcNAc-diphosphodolichol alpha-6-mannosyltransferase | GDP(2-) + MNXM9296 ⇌ alpha-D-Mannosyl-beta-D-mannosyl-diacetylchitobiosyldiphosphodolichol + GDP-alpha-D-mannose | intracellular | 2.4.1.257 | ALG2 | -
R05976_c | Dolichyl diphosphate + MNXM9288 ⇌ Protein asparagine + MNXM9308 | intracellular | 2.4.99.18 | STT3 or OST3 or SWP1 or OST6 or OST2 or WBP1 or OST1 | -

Subsystem: Various types of N-glycan biosynthesis